AGORA2 Mycobacterium abscessus 3A 0731, a genome-scale metabolic model of Mycobacterium abscessus 3A 0731: subsystems with one or two reactions
Reactions are grouped by the subsystem they have in other AGORA2 strains.

Polycyclic aromatic hydrocarbon degradation
1. Salicylate hydroxylase (EC 1.14.13.1) (1H2NPTH)
   1-Hydroxy-2-naphthoate + 2 H+ + NADH + O2 -> 1,2-Naphthalenediol + CO2 + H2O + NAD+  (cytoplasm)
   Genes: HJ74_RS24815 or HJ74_RS08860 or HJ74_RS15505
2. salicylate,NADH:oxygen oxidoreductase (1-hydroxylating, decarboxylating) (SALCACD), EC 1.14.13.1
   H+ + NADH + O2 + Salicylic acid, o-Hydroxybenzoic acid -> Catechol + CO2 + H2O + NAD+  (cytoplasm)
   Genes: HJ74_RS15505 or HJ74_RS08860 or HJ74_RS24815

Carbon fixation pathways in prokaryotes
1. 3-Hydroxypropionyl-CoA hydro-lyase (3HPCOAHL)
   3-hydroxypropanoyl-CoA(4-) <-> H2O + acryloyl-CoA(4-)  (cytoplasm)
   Genes: HJ74_RS05905 or HJ74_RS22770 or HJ74_RS19100 or HJ74_RS02275 or HJ74_RS22045 or HJ74_RS04355 or HJ74_RS02360 or HJ74_RS24750 or HJ74_RS22150 or HJ74_RS22425 or HJ74_RS22415 or HJ74_RS08755 or HJ74_RS03050 or HJ74_RS16330 or HJ74_RS05895 or HJ74_RS09110 or HJ74_RS08595 or HJ74_RS22760 or HJ74_RS14375 or HJ74_RS11960 or HJ74_RS09865

Aminobenzoate degradation
1. 4-Nitrophenyl phosphate phosphohydrolase (4NTPPH2), EC 3.1.3.1, 3.1.3.2, 3.1.3.41
   4-nitrophenyl phosphate(2-) + H2O -> H+ + phosphate + 4-Hydroxynitrobenzene, p-Nitrophenol  (cytoplasm)
   Genes: HJ74_RS00115
2. Acylamide aminohydrolase (BZAMAH), EC 3.5.1.4
   Benzamide + H2O -> benzoate + Ammonium  (cytoplasm)
   Genes: HJ74_RS11555 or HJ74_RS14005

Pentose and glucuronate interconversions
1. L-arabinitol:NADP oxidoreductase (ABTOXy), EC 1.1.1.21
   L-arabinitol + NADP+ <-> L-arabinose + H+ + NADPH  (cytoplasm)
   Genes: HJ74_RS18910 or HJ74_RS10930
2. L-ribulose-5-phosphate 3-epimerase (RB5PE)
   L-Ribulose 5-phosphate <-> L-Xylulose 5-phosphate  (cytoplasm)
   Genes: 1001718.3.2993_38.peg

Oxidative phosphorylation
1. Cytochrome Cbb3 oxidase (Ubiquinol) (CCOuq), EC 1.10.3.10
   4 H+ [cytoplasm] + 0.5 O2 [cytoplasm] + Ubiquinol-8 [cytoplasm] -> H2O [cytoplasm] + 4 H+ [extracellular] + Ubiquinone-8 [cytoplasm]
   Genes: 1001718.3.1905_5.peg or 1001718.3.1906_8.peg or 1001718.3.1913_7.peg or 1001718.3.2766_6.peg or 1001718.3.2953_7.peg or 1001718.3.3631_6.peg or 1001718.3.867_6.peg
2. Inorganic Diphosphatase (PPA), EC 3.6.1.1
   H2O + Diphosphate -> H+ + 2 phosphate  (cytoplasm)
   Genes: HJ74_RS23890

Others
1. NG,NG-Dimethyl-L-arginine dimethylamidohydrolase (DMLARGAH), EC 3.5.3.18
   NG,NG-Dimethyl-L-arginine + H2O <-> L-citrulline + Dimethylamine  (cytoplasm)
   Genes: HJ74_RS05990
2. Peptide-methionine thioredoxin-disulfide S-oxidoreductase (TRDOXOX)
   H2O + Peptide-L-methionine + Oxidized thioredoxin <-> Peptide-L-methionine (R)-S-oxide + Reduced thioredoxin  (cytoplasm)
   Genes: HJ74_RS10745 or HJ74_RS21705

Nucleotide sugar metabolism
1. Glucose-1-Phosphate Thymidylyltransferase (G1PTT), EC 2.7.7.24
   dTTP + D-Glucose 1-phosphate + H+ -> dTDP-glucose(2-) + Diphosphate  (cytoplasm)
   Genes: HJ74_RS04610
2. DTDPglucose 4, 6-Dehydratase (TDPGDH), EC 4.2.1.46
   dTDP-glucose(2-) -> dTDP-4-dehydro-6-deoxy-alpha-D-glucose(2-) + H2O  (cytoplasm)
   Genes: HJ74_RS06635

tRNA Charging
1. glutamyl-tRNA reductase (GLUTRR), EC 1.2.1.70
   L-Glutamyl-tRNA(Glu) + H+ + NADPH -> L-Glutamate 1-semialdehyde + NADP+ + tRNA (Glu)  (cytoplasm)
   Genes: HJ74_RS05200
2. Glutamyl-tRNA synthetase (GLUTRS), EC 6.1.1.17
   ATP + L-glutamate + tRNA (Glu) -> AMP + L-Glutamyl-tRNA(Glu) + Diphosphate  (cytoplasm)
   Genes: HJ74_RS09015

Ascorbate and aldarate metabolism
1. L-gulono-1,4-lactone oxidase (EC 1.1.3.8) (GULLACO)
   L-ascorbate + H+ <-> L-xylo-Hexulonolactone  (cytoplasm)
   Genes: HJ74_RS00020
2. L-gulono-1,4-lactone oxidase (EC 1.1.3.8) (GULLACOX)
   L-gulono-1,4-lactone + O2 -> Hydrogen peroxide + L-xylo-Hexulonolactone  (cytoplasm)
   Genes: HJ74_RS00020

Miscellaneous
1. Carboxylic Acid Dissociation (H2CO3D), EC 4.2.1.1
   CO2 + H2O <-> H+ + Bicarbonate  (cytoplasm)
   Genes: HJ74_RS20275 or HJ74_RS09445 or HJ74_RS23685 or HJ74_RS12365 or HJ74_RS09995 or HJ74_RS13980 or HJ74_RS04545 or HJ74_RS12960

Selenoamino acid metabolism
1. Cystathionine Gamma-Lyase (HMR_7137), EC 4.4.1.1
   H2O + selenomethionine <-> 2-Oxobutanoate + Methaneselenol + Ammonium  (cytoplasm)
   Genes: 1001718.3.1025.peg or 1001718.3.3524.peg

Biosynthesis of siderophore group nonribosomal peptides
1. isochorismatase (ICHORT), EC 3.3.2.1
   H2O + Isochorismate -> 2,3-Dihydro-2,3-dihydroxybenzoate + Pyruvate  (cytoplasm)
   Genes: HJ74_RS08360

Squalene and cholesterol synthesis
1. Isopentenyl-Diphosphate D-Isomerase (IPDDI), EC 5.3.3.2
   Isopentenyl diphosphate <-> Dimethylallyl diphosphate  (cytoplasm)
   Genes: HJ74_RS09300

Benzoate degradation
1. 3-oxoadipate enol-lactone hydrolase (OXOAEL), EC 3.1.1.24
   5-Oxo-4,5-dihydrofuran-2-acetate + H2O -> 3-Oxoadipate + H+  (cytoplasm)
   Genes: HJ74_RS24590 or HJ74_RS05790
2. 2-Carboxy-2,5-dihydro-5-oxofuran-2-acetate lyase (decyclizing) (PCAB), EC 5.5.1.2
   2-Carboxy-2,5-dihydro-5-oxofuran-2-acetate <-> 3-Carboxy-cis,cis-muconate + H+  (cytoplasm)
   Genes: HJ74_RS24865

Lipopolysaccharide biosynthesis
1. dTDP-4-dehydrorhamnose reductase, reversible (TDPDRRr), EC 1.1.1.133
   dTDP-4-dehydro-6-deoxy-L-mannose(2-) + H+ + NADPH <-> dTDP-L-rhamnose + NADP+  (cytoplasm)
   Genes: HJ74_RS07450